Butanoate metabolism in Mycobacterium avium subsp paratuberculosis S397
Subsystem of AGORA2 Mycobacterium avium subsp paratuberculosis S397, a genome-scale metabolic model of Mycobacterium avium subsp paratuberculosis S397, version 2.01. It holds 10 reactions and 50 genes.
Reactions are grouped by the subsystem they have in other AGORA2 strains.

1. 2-hydroxyglutarate dehydrogenase (2HYDOGDH), EC 1.1.99.2
   2-Oxoglutarate + proton + Nicotinamide adenine dinucleotide - reduced <=> 2-hydroxyglutarate + Nicotinamide adenine dinucleotide  (cytoplasm)
   Genes: WP_003875009.1

2. acyl-CoA dehydrogenase (hexanoyl-CoA) (ACOAD2), EC 1.3.8.1
   proton + trans-Hex-2-enoyl-CoA + Nicotinamide adenine dinucleotide - reduced <=> Hexanoyl-CoA (n-C6:0CoA) + Nicotinamide adenine dinucleotide  (cytoplasm)
   Genes: MAPS_RS04060 or MAPS_RS04520 or MAPS_RS09720 or MAPS_RS17320 or MAPS_RS15135 or MAPS_RS06775 or MAPS_RS03590 or MAPS_RS14830 or MAPS_RS09385 or MAPS_RS10405 or MAPS_RS17580 or MAPS_RS13275

3. glutaryl-CoA dehydrogenase (GLUTCOADH2), EC 1.3.8.6
   Flavin adenine dinucleotide oxidized + glutaryl-CoA(5-) + proton => crotonoyl-CoA(4-) + Carbon dioxide + Flavin adenine dinucleotide reduced  (cytoplasm)
   Genes: MAPS_RS08555

4. acyl-CoA dehydrogenase (butanoyl-CoA) (ACOAD1), EC 1.3.8.1
   crotonoyl-CoA(4-) + proton + Nicotinamide adenine dinucleotide - reduced <=> Butanoyl-CoA + Nicotinamide adenine dinucleotide  (cytoplasm)
   Genes: MAPS_RS04520 or MAPS_RS04060 or MAPS_RS09720 or MAPS_RS17320 or MAPS_RS06775 or MAPS_RS15135 or MAPS_RS03590 or MAPS_RS14830 or MAPS_RS09385 or MAPS_RS10405 or MAPS_RS17580 or MAPS_RS13275 or MAPS_RS11845 or MAPS_RS05150 or MAPS_RS22350 or WP_003874038.1 or MAPS_RS06515 or MAPS_RS17325 or MAPS_RS13635 or MAPS_RS05360 or MAPS_RS05380 or MAPS_RS08560 or MAPS_RS10250 or MAPS_RS22495 or MAPS_RS17315 or MAPS_RS04560 or MAPS_RS10845 or MAPS_RS16140 or MAPS_RS05090 or WP_003874836.1

5. acyl-CoA dehydrogenase (butanoyl-CoA) (ACOAD1fi)
   Butanoyl-CoA + Flavin adenine dinucleotide oxidized => crotonoyl-CoA(4-) + Flavin adenine dinucleotide reduced  (cytoplasm)
   Genes: MAPS_RS03575 or MAPS_RS04895 or MAPS_RS13235 or MAPS_RS05090 or MAPS_RS21475 or MAPS_RS04660 or MAPS_RS04685 or MAPS_RS17450 or MAPS_RS11815

6. Hydroxymethylglutaryl-CoA lyase (HMGL), EC 4.1.3.4
   Hydroxymethylglutaryl-CoA => Acetoacetate + Acetyl-CoA  (cytoplasm)
   Genes: WP_003874830.1 or MAPS_RS13245 or MAPS_RS04885

7. acetoacetyl-CoA reductase reversible (PHPB2i)
   Acetoacetyl-CoA + proton + Nicotinamide adenine dinucleotide phosphate - reduced => (S)-3-hydroxybutanoyl-CoA(4-) + Nicotinamide adenine dinucleotide phosphate  (cytoplasm)
   Genes: MAPS_RS08110 or WP_010950182.1 or MAPS_RS08110 or WP_010950182.1

8. (S)-3-Hydroxybutanoyl-coa[c] 3-epimerase (3HBCOAE), EC 5.1.2.3
   (S)-3-hydroxybutanoyl-CoA(4-) <=> (R)-3-hydroxybutanoyl-CoA(4-)  (cytoplasm)
   Genes: MAPS_RS04160 or MAPS_RS22360 or MAPS_RS04160 or MAPS_RS22360

9. succinate-semialdehyde dehydrogenase (NAD), reversible (SSALxr), EC 1.2.1.16, 1.2.1.24
   Water + Nicotinamide adenine dinucleotide + Succinic semialdehyde <=> 2 proton + Nicotinamide adenine dinucleotide - reduced + Succinate  (cytoplasm)
   Genes: MAPS_RS09615 or WP_003873462.1

10. succinate-semialdehyde dehydrogenase (NADP), reversible (SSALyr), EC 1.2.1.16
   Water + Nicotinamide adenine dinucleotide phosphate + Succinic semialdehyde <=> 2 proton + Nicotinamide adenine dinucleotide phosphate - reduced + Succinate  (cytoplasm)
   Genes: WP_003874063.1

Genes: WP_003875009.1, MAPS_RS04160, MAPS_RS22360, MAPS_RS04520, MAPS_RS04060, MAPS_RS09720, MAPS_RS17320, MAPS_RS06775, MAPS_RS15135, MAPS_RS03590, MAPS_RS14830, MAPS_RS09385, MAPS_RS10405, MAPS_RS17580, MAPS_RS13275, MAPS_RS11845, MAPS_RS05150, MAPS_RS22350, WP_003874038.1, MAPS_RS06515, MAPS_RS17325, MAPS_RS13635, MAPS_RS05360, MAPS_RS05380, MAPS_RS08560, MAPS_RS10250, MAPS_RS22495, MAPS_RS17315, MAPS_RS04560, MAPS_RS10845, MAPS_RS16140, MAPS_RS05090, WP_003874836.1, MAPS_RS03575, MAPS_RS04895, MAPS_RS13235, MAPS_RS21475, MAPS_RS04660, MAPS_RS04685, MAPS_RS17450, MAPS_RS11815, MAPS_RS08555, WP_003874830.1, MAPS_RS13245, MAPS_RS04885, MAPS_RS08110, WP_010950182.1, MAPS_RS09615, WP_003873462.1, WP_003874063.1